De Novo Triacylglycerol Biosynthesis TG(i-22:0/10:0/a-15:0) (PW166722)

Organism: Bos taurus
Category: Metabolic
Propagated by homology from PW042497

Summary:
A triglyceride (TG, triacylglycerol, TAG, or triacylglyceride) is an ester derived from glycerol and three fatty acids. Triglycerides are the main constituents of body fat in humans and other animals, as well as vegetable fat. They are also present in the blood to enable the bidirectional transference of adipose fat and blood glucose from the liver, and are a major component of human skin oils. (Wikipedia) De novo biosynthesis of triglycerides is also known as the phosphatidic acid pathway, and it is mainly associated with the liver and adipose tissue. All membrane-localized enzymes are coloured dark green in the image. First, dihydroxyacetone phosphate (or glycerone phosphate) from glycolysis is used by the cytosolic enzyme glycerol-3-phosphate dehydrogenase [NAD(+)] to synthesize sn-glycerol 3-phosphate. Second, the mitochondrial outer membrane enzyme glycerol-3-phosphate acyltransferase esterifies an acyl-group to the sn-1 position of sn-glycerol 3-phosphate to form 1-acyl-sn-glycerol 3-phosphate (lysophosphatidic acid or LPA). The next three steps are localized to the endoplasmic reticulum membrane. The enzyme 1-acyl-sn-glycerol-3-phosphate acyltransferase converts LPA into phosphatidic acid (1,2-diacyl-sn-glycerol 3-phosphate) by esterifying an acyl-group to the sn-2 position of the glycerol backbone. Next, magnesium-dependent phosphatidate phosphatase catalyzes the conversion of phosphatidic acid into diacylglycerol. Last, the enzyme diacylglycerol O-acyltransferase synthesizes triacylglycerol from diacylglycerol and a fatty acyl-CoA.

Proteins:
Glycerol-3-phosphate dehydrogenase [NAD(+)], cytoplasmic (GPD1, Q5EA88)

Metabolites:
Anteisopentadecanoyl-CoA; Coenzyme A; Decanoyl-CoA; DG(i-22:0/10:0/0:0); Dihydroxyacetone phosphate; Glycerol 3-phosphate; Hydrogen Ion; Isodocosanoyl-CoA; LysoPA(i-22:0/0:0); NAD; NADH; PA(i-22:0/10:0); Phosphate; TG(i-22:0/10:0/a-15:0); Water

Reactions among these elements:
1. Dihydroxyacetone phosphate + NADH => Glycerol 3-phosphate + NAD; enzyme: Glycerol-3-phosphate dehydrogenase [NAD(+)], cytoplasmic (GPD1)
2. Isodocosanoyl-CoA + Glycerol 3-phosphate => Coenzyme A + LysoPA(i-22:0/0:0); enzyme: Glycerol-3-phosphate acyltransferase (GNPAT)
3. LysoPA(i-22:0/0:0) + Decanoyl-CoA => Coenzyme A + PA(i-22:0/10:0); enzyme: 1-Acyl-sn-glycerol-3-phosphate acyltransferase
4. PA(i-22:0/10:0) + Water => DG(i-22:0/10:0/0:0) + Phosphate; enzyme: Phosphatidate phosphatase
5. DG(i-22:0/10:0/0:0) + Anteisopentadecanoyl-CoA => TG(i-22:0/10:0/a-15:0) + Coenzyme A; enzyme: Diacylglycerol O-acyltransferase